I49 (AGStecher/OMM12-Resource): 2-oxoisovalerate decarboxylation to isobutanoyl-CoA
Organism: Limosilactobacillus reuteri
21 reactions and 5 genes.

reaction | equation | compartment | EC | gene rule | PMID
rxn00154_c0: pyruvate:NAD+ 2-oxidoreductase (CoA-acetylating) | Pyruvate + NAD + CoA -> CO2 + NADH + Acetyl-CoA | cytosol | 1.8.1.4, 1.6.4.3 | (QQR14966_1 and QQR14967_1) or QQR14964_1 or QQR14965_1 or QQR15427_1 | -
rxn00908_c0: glycine synthase | NAD + Glycine + Tetrahydrofolate -> CO2 + NADH + NH3 + 5-10-Methylenetetrahydrofolate | cytosol | 1.8.1.4, 1.6.4.3 | QQR14964_1 or QQR15427_1 | -
rxn01241_c0: Dihydrolipoamide:NAD+ oxidoreductase | NAD + Dihydrolipoamide <-> H+ + NADH + Lipoamide | cytosol | 1.8.1.4, 1.6.4.3 | QQR14964_1 or QQR15427_1 | -
rxn01244_c0: 3-methyl-2-oxobutanoate:[dihydrolipoyllysine-residue (2-methylpropanoyl)transferase] lipoyllysine 2-oxidoreductase (decarboxylating, acceptor-2-methylpropanoylating) | H+ + 3-Methyl-2-oxobutanoate + Lipoamide -> CO2 + S-(2-Methylpropionyl)-dihydrolipoamide | cytosol | 1.2.4.4, 1.2.4.3 | QQR14966_1 and QQR14967_1 | -
rxn01925_c0: 2-methylpropanoyl-CoA:enzyme N6-(dihydrolipoyl)lysine S-(2-methylpropanoyl)transferase | Isobutyryl-CoA + Dihydrolipoamide <-> CoA + S-(2-Methylpropionyl)-dihydrolipoamide | cytosol | 2.3.1.168 | QQR14965_1 | -
rxn07431_c0: rxn07431 | Lipoamide + 2-Methyl-1-hydroxypropyl-TPP <-> TPP + S-(2-Methylpropionyl)-dihydrolipoamide | cytosol | 1.2.4.4, 1.2.4.3 | QQR14966_1 and QQR14967_1 | -
rxn07430_c0: rxn07430 | H+ + TPP + 3-Methyl-2-oxobutanoate -> CO2 + 2-Methyl-1-hydroxypropyl-TPP | cytosol | 1.2.4.4, 1.2.4.3 | QQR14966_1 and QQR14967_1 | -
rxn07432_c0: rxn07432 | H+ + TPP + 4MOP -> CO2 + 3-Methyl-1-hydroxybutyl-TPP | cytosol | 1.2.4.4, 1.2.4.3 | QQR14966_1 and QQR14967_1 | -
rxn07433_c0: rxn07433 | Lipoamide + 3-Methyl-1-hydroxybutyl-TPP <-> TPP + S-(3-Methylbutanoyl)-dihydrolipoamide-E | cytosol | 1.2.4.4, 1.2.4.3 | QQR14966_1 and QQR14967_1 | -
rxn07434_c0: rxn07434 | H+ + TPP + 3MOP -> CO2 + 2-Methyl-1-hydroxybutyl-TPP | cytosol | 1.2.4.4, 1.2.4.3 | QQR14966_1 and QQR14967_1 | -
rxn07435_c0: rxn07435 | Lipoamide + 2-Methyl-1-hydroxybutyl-TPP <-> TPP + S-(2-Methylbutanoyl)-dihydrolipoamide-E | cytosol | 1.2.4.4, 1.2.4.3 | QQR14966_1 and QQR14967_1 | -
rxn06335_c0: (S)-2-methylbutanoyl-CoA:enzyme N6-(dihydrolipoyl)lysine S-(2-methylbutanoyl)transferase | Dihydrolipoamide + 2-Methylbutyryl-CoA <-> CoA + S-(2-Methylbutanoyl)-dihydrolipoamide-E | cytosol | 2.3.1.168 | QQR14965_1 | -
rxn06586_c0: 3-methylbutanoyl-CoA:enzyme N6-(dihydrolipoyl)lysine S-(3-methylbutanoyl)transferase | Isovaleryl-CoA + Dihydrolipoamide <-> CoA + S-(3-Methylbutanoyl)-dihydrolipoamide-E | cytosol | 2.3.1.168 | QQR14965_1 | -
rxn06031_c0: 4-methyl-2-oxopentanoate:[dihydrolipoyllysine-residue (2-methylpropanoyl)transferase] lipoyllysine 2-oxidoreductase (decarboxylating, acceptor-2-methylpropanoylating) | H+ + 4MOP + Lipoamide -> CO2 + S-(3-Methylbutanoyl)-dihydrolipoamide-E | cytosol | 1.2.4.4, 1.2.4.3 | QQR14966_1 and QQR14967_1 | -
rxn06621_c0: (S)-3-Methyl-2-oxopentanoate:[dihydrolipoyllysine-residue (2-methylpropanoyl)transferase] lipoyllysine 2-oxidoreductase (decarboxylating, acceptor-2-methylpropanoylating) | H+ + Lipoamide + 3MOP -> CO2 + S-(2-Methylbutanoyl)-dihydrolipoamide-E | cytosol | 1.2.4.4, 1.2.4.3 | QQR14966_1 and QQR14967_1 | -
rxn01418_c0: 2-oxoadipate dehydrogenase complex | H+ + NAD + CoA + 2-Oxoadipate -> CO2 + NADH + Glutaryl-CoA | cytosol | 1.8.1.4, 1.6.4.3 | QQR14964_1 or QQR14965_1 or QQR15427_1 | -
rxn02271_c0: branched chain alpha-keto acid dehydrogenase E2 subunit (din3) | Dihydrolipoamide + 2-Methylbutyryl-CoA <-> CoA + S-(2-Methylbutanoyl)-dihydrolipoamide | cytosol | 2.3.1.168 | QQR14965_1 | -
rxn02867_c0: branched chain alpha-keto acid dehydrogenase E2 subunit (din3) | Isovaleryl-CoA + Dihydrolipoamide <-> CoA + S-(3-Methylbutanoyl)-dihydrolipoamide | cytosol | 2.3.1.168 | QQR14965_1 | -
rxn06493_c0: dihydrolipoylprotein:NAD+ oxidoreductase | NAD + Dihydrolipolprotein <-> H+ + NADH + Lipoylprotein | cytosol | 1.8.1.4, 1.6.4.3 | QQR14964_1 or QQR15427_1 | -
rxn08094_c0: 2-Oxoglutarate dehydrogenase complex | NAD + 2-Oxoglutarate + CoA -> CO2 + NADH + Succinyl-CoA | cytosol | 1.8.1.4, 1.6.4.3 | QQR14964_1 or QQR14965_1 or QQR15427_1 | -
rxn15694_c0: enzyme N6-(dihydrolipoyl)lysine:NAD+ oxidoreductase | NAD + Dihydrolipoamide-E <-> H+ + NADH + Enzyme N6-(lipoyl)lysine | cytosol | 1.8.1.4, 1.6.4.3 | QQR14964_1 or QQR15427_1 | -

Genes: QQR14966_1, QQR14967_1, QQR14964_1, QQR14965_1, QQR15427_1